1226325.0 (lanl/friendlyNets): Ubiquinone and other terpenoid-quinone biosynthesis
Organism: Clostridium sp. KLE 1755
11 reactions and 8 genes.
The model file names no subsystems; reactions are grouped by the subsystem or pathway that their identifiers have in BiGG, VMH, KEGG or MetaCyc, so a group may be only a fragment of its pathway.

reaction | equation | compartment | EC | gene rule | PMID
L-Tyrosine:2-oxoglutarate aminotransferase | 2-Oxoglutarate + L-Tyrosine ⇌ L-Glutamate + p-hydroxyphenylpyruvate | cytosol | 2.6.1.1, 2.6.1.5, 2.6.1.57 | WP_268059665.1 or WP_268059888.1 or WP_268060655.1 or WP_268059665.1 or WP_268061014.1 or WP_268062962.1 or WP_268061889.1 or WP_268062673.1 or WP_268062936.1 or WP_268059665.1 | -
chorismate pyruvate-lyase (4-hydroxybenzoate-forming) | Chorismate → 4-Hydroxybenzoate + Pyruvate | cytosol | 4.1.3.40 | - | -
all-trans-octaprenyl-diphosphate:4-hydroxybenzoate 3-octaprenyltransferase | 4-Hydroxybenzoate + Farnesylfarnesylgeraniol → 3-Octaprenyl-4-hydroxybenzoate + PPi + H+ | cytosol | 2.5.1.-, 2.5.1.39 | - | -
Chorismate hydroxymutase | Chorismate → Isochorismate | cytosol | 5.4.4.2, 5.4.99.6 | - | -
2-succinyl-5-enolpyruvyl-6-hydroxy-3-cyclohexene-1-carboxylate synthase | Isochorismate + 2-Oxoglutarate + H+ → CO2 + 2-Succinyl-5-enolpyruvyl-6-hydroxy-3-cyclohexene-1-carboxylate | cytosol | 2.2.1.9 | - | -
2-succinyl-6-hydroxy-2,4-cyclohexadiene-1-carboxylate synthase | 2-Succinyl-5-enolpyruvyl-6-hydroxy-3-cyclohexene-1-carboxylate → SHCHC + Pyruvate | cytosol | 4.2.99.20 | - | -
(1R,6R)-6-hydroxy-2-succinylcyclohexa-2,4-diene-1-carboxylate hydrolyase (2-succinylbenzoate-forming) | SHCHC → H2O + Succinylbenzoate | cytosol | 4.2.1.113 | - | -
O-Succinylbenzoate:CoA ligase (AMP-forming) | Succinylbenzoate + ATP + CoA → PPi + AMP + H+ + Succinylbenzoyl-CoA | cytosol | 6.2.1.26 | - | -
rxn03396 | 2-Octaprenyl-6-methoxyphenol + NADPH + O2 → H2O + NADP + H+ + 2-Octaprenyl-6-methoxy-1,4-benzoquinone | cytosol | 1.14.13.- | - | -
rxn03397_c0 | 2-Octaprenyl-6-methoxy-1,4-benzoquinone + S-Adenosyl-L-methionine → 2-Octaprenyl-3-methyl-6-methoxy-1,4-benzoquinone + S-Adenosyl-homocysteine + H+ | cytosol | 2.1.1.201 | - | -
2-Octaprenyl-3-methyl-6-methoxy-1,4-benzoquinone ,NADPH2:oxygen oxidoreductase | NADPH + O2 + H+ + 2-Octaprenyl-3-methyl-6-methoxy-1,4-benzoquinone → 2-Octaprenyl-3-methyl-5-hydroxy-6-methoxy-1,4-benzoquinone + H2O + NADP | cytosol | 1.14.13.- | - | -

Genes: WP_268059665.1, WP_268059888.1, WP_268060655.1, WP_268061014.1, WP_268062962.1, WP_268061889.1, WP_268062673.1, WP_268062936.1